A KEGG organism pathway
Organism: Escherichia coli O78:H11:K80 H10407 (ETEC) (Prokaryotes > Bacteria > Enterobacteria > Escherichia)
Projected from a reference pathway through KEGG orthologs, so not all of it need apply to this organism.

[Reaction sequence 1]
1. D-Glyceraldehyde 3-phosphate + Pyruvate <=> 1-Deoxy-D-xylulose 5-phosphate. Pyruvate + D-Glyceraldehyde 3-phosphate <=> 1-Deoxy-D-xylulose 5-phosphate + CO2 (R05636, EC 2.2.1.7). Catalysed by 1-deoxy-D-xylulose-5-phosphate synthase: ETEC_0473.
2. 1-Deoxy-D-xylulose 5-phosphate => 2-C-Methyl-D-erythritol 4-phosphate. 2-C-Methyl-D-erythritol 4-phosphate + NADP+ <=> 1-Deoxy-D-xylulose 5-phosphate + NADPH + H+ (R05688, EC 1.1.1.267). Catalysed by 1-deoxy-D-xylulose-5-phosphate reductoisomerase: ETEC_0168.
3. 2-C-Methyl-D-erythritol 4-phosphate => 4-(Cytidine 5'-diphospho)-2-C-methyl-D-erythritol. 2-C-Methyl-D-erythritol 4-phosphate + CTP <=> 4-(Cytidine 5'-diphospho)-2-C-methyl-D-erythritol + Diphosphate (R05633, EC 2.7.7.60). Catalysed by 2-C-methyl-D-erythritol 4-phosphate cytidylyltransferase: ETEC_2938.
4. 4-(Cytidine 5'-diphospho)-2-C-methyl-D-erythritol => 2-Phospho-4-(cytidine 5'-diphospho)-2-C-methyl-D-erythritol. 4-(Cytidine 5'-diphospho)-2-C-methyl-D-erythritol + ATP <=> 2-Phospho-4-(cytidine 5'-diphospho)-2-C-methyl-D-erythritol + ADP (R05634, EC 2.7.1.148). Catalysed by 4-diphosphocytidyl-2-C-methyl-D-erythritol kinase: ETEC_1312.
5. 2-Phospho-4-(cytidine 5'-diphospho)-2-C-methyl-D-erythritol => 2-C-Methyl-D-erythritol 2,4-cyclodiphosphate. 2-Phospho-4-(cytidine 5'-diphospho)-2-C-methyl-D-erythritol <=> 2-C-Methyl-D-erythritol 2,4-cyclodiphosphate + CMP (R05637, EC 4.6.1.12). Catalysed by 2-C-methyl-D-erythritol 2,4-cyclodiphosphate synthase: ETEC_2937.
6. 2-C-Methyl-D-erythritol 2,4-cyclodiphosphate => 1-Hydroxy-2-methyl-2-butenyl 4-diphosphate. 2-C-Methyl-D-erythritol 2,4-cyclodiphosphate + 2 Reduced ferredoxin <=> 1-Hydroxy-2-methyl-2-butenyl 4-diphosphate + H2O + 2 Oxidized ferredoxin (R08689, EC 1.17.7.1). Catalysed by (E)-4-hydroxy-3-methylbut-2-enyl-diphosphate synthase: ETEC_2672. Alternatively: 1-Hydroxy-2-methyl-2-butenyl 4-diphosphate + H2O + Oxidized flavodoxin <=> 2-C-Methyl-D-erythritol 2,4-cyclodiphosphate + Reduced flavodoxin (R10859, EC 1.17.7.3). Catalysed by (E)-4-hydroxy-3-methylbut-2-enyl-diphosphate synthase: ETEC_2672.
7. 1-Hydroxy-2-methyl-2-butenyl 4-diphosphate => Isopentenyl diphosphate. 1-Hydroxy-2-methyl-2-butenyl 4-diphosphate + 2 Reduced ferredoxin + 2 H+ <=> Isopentenyl diphosphate + 2 Oxidized ferredoxin + H2O (R05884, EC 1.17.7.4). Catalysed by 4-hydroxy-3-methylbut-2-en-1-yl diphosphate reductase: ETEC_0029.
8. Isopentenyl diphosphate <=> Dimethylallyl diphosphate (R01123, EC 5.3.3.2). Catalysed by isopentenyl-diphosphate Delta-isomerase: ETEC_3082.

[Reaction sequence 2 (genes listed for only part of it)]
1. Dimethylallyl diphosphate + Isopentenyl diphosphate => Geranyl diphosphate. Dimethylallyl diphosphate + Isopentenyl diphosphate <=> Diphosphate + Geranyl diphosphate (R01658, EC 2.5.1.1). Catalysed by farnesyl diphosphate synthase: ETEC_0474.
2. Geranyl diphosphate + Isopentenyl diphosphate => trans,trans-Farnesyl diphosphate. Geranyl diphosphate + Isopentenyl diphosphate <=> Diphosphate + trans,trans-Farnesyl diphosphate (R02003, EC 2.5.1.10). Catalysed by farnesyl diphosphate synthase: ETEC_0474.
3. trans,trans-Farnesyl diphosphate + Isopentenyl diphosphate => Geranylgeranyl diphosphate. Reaction R02061. No gene is listed for this step.

[Further reactions]
Acetyl-CoA <=> Acetoacetyl-CoA. 2 Acetyl-CoA <=> CoA + Acetoacetyl-CoA (R00238, EC 2.3.1.9). Catalysed by acetyl-CoA C-acetyltransferase: ETEC_3031, ETEC_2358.
trans-Anhydromevalonate 5-phosphate => Isopentenyl phosphate. trans-Anhydromevalonate 5-phosphate <=> Isopentenyl phosphate + CO2 (R12895, EC 4.1.1.126). Catalysed by flavin prenyltransferase: ETEC_2447.
1-Hydroxy-2-methyl-2-butenyl 4-diphosphate => Dimethylallyl diphosphate. Dimethylallyl diphosphate + 2 Oxidized ferredoxin + H2O <=> 1-Hydroxy-2-methyl-2-butenyl 4-diphosphate + 2 Reduced ferredoxin + 2 H+ (R08210, EC 1.17.7.4). Catalysed by 4-hydroxy-3-methylbut-2-en-1-yl diphosphate reductase: ETEC_0029.
trans,trans-Farnesyl diphosphate => di-trans,poly-cis-Undecaprenyl diphosphate. trans,trans-Farnesyl diphosphate + 8 Isopentenyl diphosphate <=> di-trans,poly-cis-Undecaprenyl diphosphate + 8 Diphosphate (R06447, EC 2.5.1.31). Catalysed by undecaprenyl diphosphate synthase: ETEC_0169.
trans,trans-Farnesyl diphosphate => all-trans-Octaprenyl diphosphate. trans,trans-Farnesyl diphosphate + 5 Isopentenyl diphosphate <=> all-trans-Octaprenyl diphosphate + 5 Diphosphate (R09248, EC 2.5.1.90). Catalysed by octaprenyl-diphosphate synthase: ETEC_3452.

[Compounds on the reference map, across all species]
Pyruvate; Acetyl-CoA; D-Glyceraldehyde 3-phosphate; Isopentenyl diphosphate; Dimethylallyl diphosphate; Acetoacetyl-CoA; Geranyl diphosphate; Geranylgeranyl diphosphate; (S)-3-Hydroxy-3-methylglutaryl-CoA; (R)-Mevalonate; trans,trans-Farnesyl diphosphate; (R)-5-Phosphomevalonate; (2E,6E)-Farnesol; (R)-5-Diphosphomevalonate; all-trans-Hexaprenyl diphosphate; cis-1,4-Polyisoprene; 2-trans,6-trans-Farnesal; all-trans-Nonaprenyl diphosphate; all-trans-Octaprenyl diphosphate; all-trans-Heptaprenyl diphosphate; Protein C-terminal S-farnesyl-L-cysteine; di-trans,poly-cis-Undecaprenyl diphosphate; Protein C-terminal S-farnesyl-L-cysteine methyl ester; Phytyl diphosphate; ditrans,polycis-Polyprenyl diphosphate; Polyprenol; 2-C-Methyl-D-erythritol 4-phosphate; 4-(Cytidine 5'-diphospho)-2-C-methyl-D-erythritol; 2-Phospho-4-(cytidine 5'-diphospho)-2-C-methyl-D-erythritol; 1-Deoxy-D-xylulose 5-phosphate; 2-C-Methyl-D-erythritol 2,4-cyclodiphosphate; 1-Hydroxy-2-methyl-2-butenyl 4-diphosphate; Isoprene; 2-cis,6-trans-Farnesyl diphosphate; all-trans-Decaprenyl diphosphate; trans,octacis-Decaprenyl diphosphate; Farnesylcysteine; 2-cis,6-cis-Farnesyl diphosphate; tritrans,heptacis-Undecaprenyl diphosphate; trans,polycis-Polyprenyl diphosphate; S-Farnesyl protein; trans,trans-Farnesyl phosphate; Isopentenyl phosphate; (R)-Mevalonate 3-phosphate; (R)-Mevalonate 3,5-bisphosphate; trans-Anhydromevalonate 5-phosphate

The pathway described above: Terpenoid backbone biosynthesis - Escherichia coli O78:H11:K80 H10407 (ETEC)
KEGG pathway elh00900
Class: Metabolism > Metabolism of terpenoids and polyketides

Terpenoids, also known as isoprenoids, are a large class of natural products consisting of isoprene (C5) units. There are two biosynthetic pathways, the mevalonate pathway and the non-mevalonate pathway or the MEP/DOXP pathway, for the terpenoid building blocks: isopentenyl diphosphate (IPP) and dimethylallyl diphosphate (DMAPP). The action of prenyltransferases then generates higher-order building blocks: geranyl diphosphate (GPP), farsenyl diphosphate (FPP), and geranylgeranyl diphosphate (GGPP), which are the precursors of monoterpenoids (C10), sesquiterpenoids (C15), and diterpenoids (C20), respectively. Condensation of these building blocks gives rise to the precursors of sterols (C30) and carotenoids (C40). The MEP/DOXP pathway is absent in higher animals and fungi, but in green plants the MEP/DOXP and mevalonate pathways co-exist in separate cellular compartments. The MEP/DOXP pathway, operating in the plastids, is responsible for the formation of essential oil monoterpenes and linalyl acetate, some sesquiterpenes, diterpenes, and carotenoids and phytol. The mevalonate pathway, operating in the cytosol, gives rise to triterpenes, sterols, and most sesquiterpenes.

[Modules complete in this genome]
C10-C20 isoprenoid biosynthesis, bacteria (M00364)
C5 isoprenoid biosynthesis, non-mevalonate pathway (M00096)

[Related pathways]
Glycolysis / Gluconeogenesis; Ubiquinone and other terpenoid-quinone biosynthesis; Cysteine and methionine metabolism
